Energy Metabolism in Pseudomonas stutzeri CGMCC 1 1803
Subsystem of EMBL GEMs Pseudomonas stutzeri CGMCC 1 1803, a genome-scale metabolic model of Pseudomonas stutzeri CGMCC 1 1803. It holds 4 reactions and 2 genes.
The model file names no subsystems; reactions are grouped by the subsystem or pathway that their identifiers have in BiGG, VMH, KEGG or MetaCyc, so a group may be only a fragment of its pathway.

- 2 Fe3+ [extracellular space] + Ubiquinol [cytosol] => 2 Fe2+ [extracellular space] + 2 H+ [extracellular space] + Ubiquinone [cytosol]. Quinon:iron(III) oxidoreductase, no gene assigned.
- 3 H+ [cytosol] + NADH [cytosol] + Ubiquinone [cytosol] => NAD+ [cytosol] + 2 H+ [extracellular space] + Ubiquinol [cytosol]. NADH dehydrogenase, encoded by WP_011911619.1.
- Ferrocytochrome c C42H53FeN8O6S2 + Ferricytochrome c <=> Ferricytochrome b + Ferrocytochrome C in the cytosol. Cytochrome b Cytochrome c electron transfer, encoded by WP_013981855.1.
- Menaquinol 8 [cytosol] + 2 Ferricytochrome b [cytosol] => Menaquinone 8 [cytosol] + 2 H+ [periplasm] + 2 Ferrocytochrome c C42H53FeN8O6S2 [cytosol]. Cytochrome b Menaquinone oxidoreductase, no gene assigned.

Genes: WP_013981855.1, WP_011911619.1